A KEGG organism pathway
Organism: Chlamydia psittaci M56 (Prokaryotes > Bacteria > Chlamydiota > Chlamydia)
Genes are placed on KEGG's reference pathway by orthology. The organism may not use every step.

Reaction sequence 1:
1. Phosphoenolpyruvate + D-Erythrose 4-phosphate => 2-Dehydro-3-deoxy-D-arabino-heptonate 7-phosphate. Phosphoenolpyruvate + D-Erythrose 4-phosphate + H2O <=> 2-Dehydro-3-deoxy-D-arabino-heptonate 7-phosphate + Orthophosphate (R01826, EC 2.5.1.54). Catalysed by 3-deoxy-7-phosphoheptulonate synthase: aroG (B602_0288).
2. 2-Dehydro-3-deoxy-D-arabino-heptonate 7-phosphate => 3-Dehydroquinate. 2-Dehydro-3-deoxy-D-arabino-heptonate 7-phosphate <=> 3-Dehydroquinate + Orthophosphate (R03083, EC 4.2.3.4). Catalysed by 3-dehydroquinate synthase: aroB (B602_0778).
3. 3-Dehydroquinate => 3-Dehydroshikimate. 3-Dehydroquinate <=> 3-Dehydroshikimate + H2O (R03084, EC 4.2.1.10). Catalysed by 3-dehydroquinate dehydratase / shikimate dehydrogenase: aroE (B602_0779).
4. 3-Dehydroshikimate => Shikimate. Shikimate + NADP+ <=> 3-Dehydroshikimate + NADPH + H+ (R02413, EC 1.1.1.25). Catalysed by 3-dehydroquinate dehydratase / shikimate dehydrogenase: aroE.
5. Shikimate => Shikimate 3-phosphate. ATP + Shikimate <=> ADP + Shikimate 3-phosphate (R02412, EC 2.7.1.71). Catalysed by shikimate kinase: B602_0776.
6. Shikimate 3-phosphate => 5-O-(1-Carboxyvinyl)-3-phosphoshikimate. Phosphoenolpyruvate + Shikimate 3-phosphate <=> Orthophosphate + 5-O-(1-Carboxyvinyl)-3-phosphoshikimate (R03460, EC 2.5.1.19). Catalysed by 3-phosphoshikimate 1-carboxyvinyltransferase: aroA (B602_0775).
7. 5-O-(1-Carboxyvinyl)-3-phosphoshikimate => Chorismate. 5-O-(1-Carboxyvinyl)-3-phosphoshikimate <=> Chorismate + Orthophosphate (R01714, EC 4.2.3.5). Catalysed by chorismate synthase: aroC (B602_0777).

Reaction sequence 2:
1. Glycerone phosphate <=> D-Glyceraldehyde 3-phosphate. D-Glyceraldehyde 3-phosphate <=> Glycerone phosphate (R01015, EC 5.3.1.1). Catalysed by triosephosphate isomerase (TIM): tpiA (B602_0340).
2. D-Glyceraldehyde 3-phosphate <=> 3-Phospho-D-glyceroyl phosphate. D-Glyceraldehyde 3-phosphate + Orthophosphate + NAD+ <=> 3-Phospho-D-glyceroyl phosphate + NADH + H+ (R01061, EC 1.2.1.12). Catalysed by glyceraldehyde 3-phosphate dehydrogenase (phosphorylating): gap (B602_0129).
3. 3-Phospho-D-glyceroyl phosphate <=> 3-Phospho-D-glycerate. ATP + 3-Phospho-D-glycerate <=> ADP + 3-Phospho-D-glyceroyl phosphate (R01512, EC 2.7.2.3). Catalysed by phosphoglycerate kinase: pgk (B602_0073).
4. 3-Phospho-D-glycerate <=> 2-Phospho-D-glycerate. 2-Phospho-D-glycerate <=> 3-Phospho-D-glycerate (R01518, EC 5.4.2.11). Catalysed by 2,3-bisphosphoglycerate-dependent phosphoglycerate mutase: gpm1 (B602_0971).
5. 2-Phospho-D-glycerate <=> Phosphoenolpyruvate. 2-Phospho-D-glycerate <=> Phosphoenolpyruvate + H2O (R00658, EC 4.2.1.11). Catalysed by enolase 1/2/3: eno (B602_1036).
6. Phosphoenolpyruvate => Pyruvate. ATP + Pyruvate <=> ADP + Phosphoenolpyruvate (R00200, EC 2.7.1.40). Catalysed by pyruvate kinase: pyk (B602_0726).

Reaction sequence 3:
1. D-Fructose 6-phosphate + D-Glyceraldehyde 3-phosphate <=> D-Erythrose 4-phosphate + D-Xylulose 5-phosphate (R01067, EC 2.2.1.1). Catalysed by transketolase: tkt (B602_0932).
2. D-Erythrose 4-phosphate + D-Fructose 6-phosphate <=> Sedoheptulose 7-phosphate + D-Glyceraldehyde 3-phosphate. Sedoheptulose 7-phosphate + D-Glyceraldehyde 3-phosphate <=> D-Erythrose 4-phosphate + D-Fructose 6-phosphate (R08575, EC 2.2.1.2). Catalysed by transaldolase: tal (B602_0740).
3. Sedoheptulose 7-phosphate + D-Glyceraldehyde 3-phosphate <=> D-Ribose 5-phosphate + D-Xylulose 5-phosphate (R01641, EC 2.2.1.1). Catalysed by transketolase: tkt.
4. D-Xylulose 5-phosphate <=> D-Ribulose 5-phosphate. D-Ribulose 5-phosphate <=> D-Xylulose 5-phosphate (R01529, EC 5.1.3.1). Catalysed by ribulose-phosphate 3-epimerase: rpe (B602_0597).
5. D-Ribulose 5-phosphate <=> D-Ribose 5-phosphate. D-Ribose 5-phosphate <=> D-Ribulose 5-phosphate (R01056, EC 5.3.1.6). Catalysed by ribose 5-phosphate isomerase A: rpiA (B602_0686).

Reaction sequence 4 (genes listed for only part of it):
1. L-Aspartate => 4-Phospho-L-aspartate. ATP + L-Aspartate <=> ADP + 4-Phospho-L-aspartate (R00480, EC 2.7.2.4). Catalysed by aspartate kinase: B602_0763.
2. 4-Phospho-L-aspartate => L-Aspartate 4-semialdehyde. L-Aspartate 4-semialdehyde + Orthophosphate + NADP+ <=> 4-Phospho-L-aspartate + NADPH + H+ (R02291, EC 1.2.1.11). Catalysed by aspartate-semialdehyde dehydrogenase: asd (B602_0764).
3. L-Aspartate 4-semialdehyde => (2S,4S)-4-Hydroxy-2,3,4,5-tetrahydrodipicolinate. L-Aspartate 4-semialdehyde + Pyruvate <=> (2S,4S)-4-Hydroxy-2,3,4,5-tetrahydrodipicolinate + H2O (R10147, EC 4.3.3.7). Catalysed by 4-hydroxy-tetrahydrodipicolinate synthase: dapA (B602_0762).
4. (2S,4S)-4-Hydroxy-2,3,4,5-tetrahydrodipicolinate => 2,3,4,5-Tetrahydrodipicolinate. 2,3,4,5-Tetrahydrodipicolinate + NAD+ + H2O <=> (2S,4S)-4-Hydroxy-2,3,4,5-tetrahydrodipicolinate + NADH + H+ (R04198, EC 1.17.1.8). Catalysed by 4-hydroxy-tetrahydrodipicolinate reductase: B602_0765. Alternatively: 2,3,4,5-Tetrahydrodipicolinate + NADP+ + H2O <=> (2S,4S)-4-Hydroxy-2,3,4,5-tetrahydrodipicolinate + NADPH + H+ (R04199, EC 1.17.1.8). Catalysed by 4-hydroxy-tetrahydrodipicolinate reductase: B602_0765.
5. 2,3,4,5-Tetrahydrodipicolinate => LL-2,6-Diaminoheptanedioate. LL-2,6-Diaminoheptanedioate + 2-Oxoglutarate <=> 2,3,4,5-Tetrahydrodipicolinate + L-Glutamate + H2O (R07613, EC 2.6.1.83). Catalysed by LL-diaminopimelate aminotransferase: dapL (B602_0278).
6. LL-2,6-Diaminoheptanedioate <=> meso-2,6-Diaminoheptanedioate (R02735, EC 5.1.1.7). Catalysed by diaminopimelate epimerase: dapF (B602_0255).
7. meso-2,6-Diaminoheptanedioate => L-Lysine. Reaction R00451. No gene is listed for this step.

Further reactions:
- D-Fructose 6-phosphate <=> D-Fructose 1,6-bisphosphate. ATP + D-Fructose 6-phosphate <=> ADP + D-Fructose 1,6-bisphosphate (R00756, EC 2.7.1.11). Catalysed by 6-phosphofructokinase 1: B602_0654.
- D-Fructose 1,6-bisphosphate <=> D-Glyceraldehyde 3-phosphate. D-Fructose 1,6-bisphosphate <=> Glycerone phosphate + D-Glyceraldehyde 3-phosphate (R01068, EC 4.1.2.13). Catalysed by fructose-bisphosphate aldolase, class I: B602_0543.
- Phenylpyruvate => L-Phenylalanine. L-Phenylalanine + 2-Oxoglutarate <=> Phenylpyruvate + L-Glutamate (R00694, EC 2.6.1.1). Catalysed by aspartate aminotransferase: B602_0006.
- 3-(4-Hydroxyphenyl)pyruvate => L-Tyrosine. L-Tyrosine + 2-Oxoglutarate <=> 3-(4-Hydroxyphenyl)pyruvate + L-Glutamate (R00734, EC 2.6.1.1). Catalysed by aspartate aminotransferase: B602_0006.
- L-Aspartate <=> Oxaloacetate. L-Aspartate + 2-Oxoglutarate <=> Oxaloacetate + L-Glutamate (R00355, EC 2.6.1.1). Catalysed by aspartate aminotransferase: B602_0006.
- Glycine <=> L-Serine. 5,10-Methylenetetrahydrofolate + Glycine + H2O <=> Tetrahydrofolate + L-Serine (R00945, EC 2.1.2.1). Catalysed by glycine hydroxymethyltransferase: glyA (B602_0253).

This pathway is Biosynthesis of amino acids - Chlamydia psittaci M56.
KEGG pathway cpsm01230
Class: Pathway map

Modules complete in this genome:
- Shikimate pathway, phosphoenolpyruvate + erythrose-4P => chorismate (M00022)
- Glycolysis, core module involving three-carbon compounds (M00002)
- Pentose phosphate pathway, non-oxidative phase, fructose-6P => ribose-5P (M00007)
